Pseudomonas aeruginosa NCGM2 S1 (Bhagyasri20/ScRNA_seq): Folate biosynthesis
Organism: Pseudomonas aeruginosa
3 reactions and 6 genes.
The model file names no subsystems; reactions are grouped by the subsystem or pathway that their identifiers have in BiGG, VMH, KEGG or MetaCyc, so a group may be only a fragment of its pathway.

reaction | equation | compartment | EC | gene rule | PMID
r0775: Formamidopyrimidine Nucleoside Triphosphate 7, 8-8, 9-Dihydrolase | Water + Formamidopyrimidine nucleoside triphosphate → Formate + Proton + 2,5-Diaminopyrimidine nucleoside triphosphate | cytosol | 3.5.4.16 | (1089456.5.peg.2554 or 1089456.5.peg.4556) or 1089456.5.peg.6298 | -
DHNPA: Dihydroneopterin aldolase | Dihydroneopterin → 2-Amino-4-hydroxy-6-hydroxymethyl-7,8-dihydropteridine + Glycolaldehyde | cytosol | - | 1089456.3.5576_7.peg | -
DHPS: Dihydropteroate synthase | 2-Amino-4-hydroxy-6-hydroxymethyl-7,8-dihydropteridine + 4-Aminobenzoate → Dihydropteroate + Water | cytosol | - | 1089456.5.peg.786 or 1089456.5.peg.1740 | -

Genes: 1089456.5.peg.2554, 1089456.5.peg.4556, 1089456.5.peg.6298, 1089456.3.5576_7.peg, 1089456.5.peg.786, 1089456.5.peg.1740